# Cardiolipin Biosynthesis CL(i-16:0/i-16:0/i-19:0/20:0) (PW546624)

Organism: Mus musculus
Category: Metabolic
Propagated by homology from PW467723

## Summary
Cardiolipin (CL) is an important component of the inner mitochondrial membrane where it constitutes about 20% of the total lipid composition. It is essential for the optimal function of numerous enzymes that are involved in mitochondrial energy metabolism (Wikipedia). Cardiolipin biosynthesis occurs mainly in the mitochondria, but there also exists an alternative synthesis route for CDP-diacylglycerol that takes place in the endoplasmic reticulum. This second route may supplement this pathway. All membrane-localized enzymes are coloured dark green in the image. First, dihydroxyacetone phosphate (or glycerone phosphate) from glycolysis is used by the cytosolic enzyme glycerol-3-phosphate dehydrogenase [NAD(+)] to synthesize sn-glycerol 3-phosphate. Second, the mitochondrial outer membrane enzyme glycerol-3-phosphate acyltransferase esterifies an acyl-group to the sn-1 position of sn-glycerol 3-phosphate to form 1-acyl-sn-glycerol 3-phosphate (lysophosphatidic acid or LPA). Third, the enzyme 1-acyl-sn-glycerol-3-phosphate acyltransferase converts LPA into phosphatidic acid (PA or 1,2-diacyl-sn-glycerol 3-phosphate) by esterifying an acyl-group to the sn-2 position of the glycerol backbone. PA is then transferred to the inner mitochondrial membrane to continue cardiolipin synthesis. Fourth, magnesium-dependent phosphatidate cytidylyltransferase catalyzes the conversion of PA into CDP-diacylglycerol. Fifth, CDP-diacylglycerol--glycerol-3-phosphate 3-phosphatidyltransferase synthesizes phosphatidylglycerophosphate (PGP). Sixth, phosphatidylglycerophosphatase and protein-tyrosine phosphatase dephosphorylates PGP to form phosphatidylglycerol (PG). Last, cardiolipin synthase catalyzes the synthesis of cardiolipin by transferring a phosphatidyl group from a second CDP-diacylglycerol to PG. It requires a divalent metal cation cofactor.

## Proteins
Glycerol-3-phosphate dehydrogenase [NAD(+)], cytoplasmic (Gpd1, P13707); Glycerol-3-phosphate dehydrogenase [NAD(+)], cytoplasmic (Gpd1, Q5DTS5); 1-Acyl-sn-glycerol-3-phosphate acyltransferase epsilon (Agpat5, Q9D1E8); 1-acyl-sn-glycerol-3-phosphate acyltransferase epsilon (Agpat5, Q8CGN6); Phosphatidate cytidylyltransferase 2 (Cds2, Q99L43); Phosphatidate cytidylyltransferase 2 (Cds2, Q6NSU1); CDP-diacylglycerol--glycerol-3-phosphate 3-phosphatidyltransferase, mitochondrial (Pgs1, Q8BHF7); CDP-diacylglycerol--glycerol-3-phosphate 3-phosphatidyltransferase, mitochondrial (Pgs1, Q8R4R7); Phosphatidylglycerophosphatase and protein-tyrosine phosphatase 1 (Ptpmt1, Q66GT5); Phosphatidylglycerophosphatase and protein-tyrosine phosphatase 1 (Ptpmt1, Q9D622); Glycerol-3-phosphate acyltransferase; Cardiolipin synthase

## Genes in the diagram
Gpam, Crls1

## Metabolites
CDP-DG(i-16:0/i-16:0); Coenzyme A; Cytidine monophosphate; Cytidine triphosphate; Dihydroxyacetone phosphate; Glycerol 3-phosphate; Hydrogen Ion; Isohexadecanoyl-CoA; NAD; NADH; PG(16:0/16:0); Phosphate; Pyrophosphate; Water

## Reactions among these elements
1. Dihydroxyacetone phosphate + NADH => Glycerol 3-phosphate + NAD; catalyst: Glycerol-3-phosphate dehydrogenase [NAD(+)], cytoplasmic (Gpd1)